blankName (saracardoso/Metabolic_Models): Drug metabolism (part 2 of 4)
Organism: Homo sapiens
572 reactions and 55 genes.

146. uptake of 3-alpha-iso-pravastatin by hepatocytes (MAR12385)
   HCO3- [cytosol] + 3-alpha-iso-pravastatin [extracellular] => HCO3- [extracellular] + 3-alpha-iso-pravastatin [cytosol]
   Genes: SLCO1B1 or SLCO2B1
   Evidence: PMID 17177112 Closed in the default model.

147. 3-alpha-iso-pravastatin exit into portal blood (MAR12384)
   3-alpha-iso-pravastatin [cytosol] => 3-alpha-iso-pravastatin [extracellular]
   Evidence: PMID 11192473 Closed in the default model.

148. 3OHACMPitr (MAR12902)
   3-hydroxy-acetaminophen [cytosol] => 3-hydroxy-acetaminophen [endoplasmic reticulum] Closed in the default model.

149. 5OHFVSGLUitr (MAR12911)
   5-hydroxy-fluvastatin-glucuronide [cytosol] => 5-hydroxy-fluvastatin-glucuronide [endoplasmic reticulum] Closed in the default model.

150. 6CSMVitr (MAR12914)
   6'-beta-carboxy-simvastatin-lactone form [cytosol] => 6'-beta-carboxy-simvastatin-lactone form [endoplasmic reticulum] Closed in the default model.

151. 6HMSMVitr (MAR12917)
   6'-beta-hydroxy-methyl-simvastatin-lactone form [cytosol] => 6'-beta-hydroxy-methyl-simvastatin-lactone form [endoplasmic reticulum] Closed in the default model.

152. 6OHFVSitr (MAR12921)
   6-hydroxy-fluvastatin [cytosol] => 6-hydroxy-fluvastatin [endoplasmic reticulum] Closed in the default model.

153. 6OHFVSGLUitr (MAR12922)
   6-hydroxy-fluvastatin-glucuronide [cytosol] => 6-hydroxy-fluvastatin-glucuronide [endoplasmic reticulum] Closed in the default model.

154. AM1ACCSitr (MAR12929)
   AM1Ac (cyclosporine) [cytosol] => AM1Ac (cyclosporine) [endoplasmic reticulum] Closed in the default model.

155. AM1CGLCitr (MAR12933)
   AM1c-glucuronide (cyclosporine) [cytosol] => AM1c-glucuronide (cyclosporine) [endoplasmic reticulum] Closed in the default model.

156. CARIBUPGLU_Sitr (MAR12937)
   S-carboxy ibuprofen glucuronide [cytosol] => S-carboxy ibuprofen glucuronide [endoplasmic reticulum] Closed in the default model.

157. CRVSM31itr (MAR12942)
   cerivastatin-M31 [cytosol] => cerivastatin-M31 [endoplasmic reticulum] Closed in the default model.

158. DEOXFVSitx (MAR12944)
   deoxy-fluvastatin-dinor [cytosol] => deoxy-fluvastatin-dinor [peroxisome] Closed in the default model.

159. DESFVSitr (MAR12945)
   N-desisopropyl-fluvastatin [cytosol] => N-desisopropyl-fluvastatin [endoplasmic reticulum] Closed in the default model.

160. EPOXTACitr (MAR12947)
   31-O-Desmethyl,19-Hydroxy,37, 39-Epoxy-tacrolimus [cytosol] => 31-O-Desmethyl,19-Hydroxy,37, 39-Epoxy-tacrolimus [endoplasmic reticulum] Closed in the default model.

161. FVSTETitr (MAR12950)
   des-isopropyl-dihydro-fluvastatin-tetranor [cytosol] => des-isopropyl-dihydro-fluvastatin-tetranor [endoplasmic reticulum] Closed in the default model.

162. glucuronidation of des-isopropyl-dihydro-fluvastatin-tetranor (MAR12721)
   UDP-glucuronate + des-isopropyl-dihydro-fluvastatin-tetranor => H+ + UDP + des-isopropyl-dihydro-fluvastatin-tetranor-glucuronide  (endoplasmic reticulum)
   Evidence: PMID 8104114 Closed in the default model.

163. FVSTETGLUitr (MAR12951)
   des-isopropyl-dihydro-fluvastatin-tetranor-glucuronide [cytosol] => des-isopropyl-dihydro-fluvastatin-tetranor-glucuronide [endoplasmic reticulum] Closed in the default model.

164. GLC3MEACPitr (MAR12952)
   glucuronide-conjugate of 3-methoxy-acetaminophen [cytosol] => glucuronide-conjugate of 3-methoxy-acetaminophen [endoplasmic reticulum] Closed in the default model.

165. GTACMPitr (MAR12954)
   glucuronide-thiomethyl-acetaminophen conjugate [cytosol] => glucuronide-thiomethyl-acetaminophen conjugate [endoplasmic reticulum] Closed in the default model.

166. LSTN1GLUCitr (MAR12958)
   Losartan-N1-glucuronide [cytosol] => Losartan-N1-glucuronide [endoplasmic reticulum] Closed in the default model.

167. LSTNM1itr (MAR12960)
   Losartan-M1 [cytosol] => Losartan-M1 [endoplasmic reticulum] Closed in the default model.

168. LSTNM2itr (MAR12961)
   Losartan-M2 [cytosol] => Losartan-M2 [endoplasmic reticulum] Closed in the default model.

169. LSTNM4itr (MAR12962)
   Losartan-M4 (glucuronide derivative) [cytosol] => Losartan-M4 (glucuronide derivative) [endoplasmic reticulum] Closed in the default model.

170. LSTNM5itr (MAR12963)
   Losartan-M5 [cytosol] => Losartan-M5 [endoplasmic reticulum] Closed in the default model.

171. NDERSVitr (MAR12970)
   N-desmethyl-rosuvastatin [cytosol] => N-desmethyl-rosuvastatin [endoplasmic reticulum] Closed in the default model.

172. PTVSTM3itr (MAR12978)
   pitavastatin-M3 [cytosol] => pitavastatin-M3 [endoplasmic reticulum] Closed in the default model.

173. RSVLACitr (MAR12981)
   rosuvastatin-5S-lactone [cytosol] => rosuvastatin-5S-lactone [endoplasmic reticulum] Closed in the default model.

174. TMDM3itr (MAR12988)
   Torasemide-M3 [cytosol] => Torasemide-M3 [endoplasmic reticulum] Closed in the default model.

175. TMDM5itr (MAR12989)
   Torasemide-M5 [cytosol] => Torasemide-M5 [endoplasmic reticulum] Closed in the default model.

176. TSACMGLUCitr (MAR12990)
   thiomethyl-sulphoxide-acetaminophen-glucuronide [cytosol] => thiomethyl-sulphoxide-acetaminophen-glucuronide [endoplasmic reticulum] Closed in the default model.

177. H2O2itr (MAR13002)
   H2O2 [endoplasmic reticulum] => H2O2 [cytosol] Closed in the default model.

178. UDPRIBc (MAR13003)
   H2O + NAD+ + UDP-glucuronate => CO2 + NADH + udp-ribose  (cytosol) Closed in the default model.

179. PAPSitr (MAR13005)
   PAPS [endoplasmic reticulum] => PAPS [cytosol] Closed in the default model.

180. sulphation of acetaminophen in hepatocytes (MAR12468), EC 2.8.2.1
   PAPS + acetaminophen/paracetamol => H+ + PAP + sulphate-conjugate-acetaminophen  (cytosol)
   Genes: SULT1A1
   Evidence: PMID 2088871, 11535246, 9194521, 11215692 Closed in the default model.

181. efflux of acetaminophen-sulphate into hepatic vein (MAR12850)
   ATP [cytosol] + H2O [cytosol] + sulphate-conjugate-acetaminophen [cytosol] => ADP [cytosol] + H+ [cytosol] + Pi [cytosol] + sulphate-conjugate-acetaminophen [extracellular]
   Genes: ABCC3 or ABCC4
   Evidence: PMID 17640958 Closed in the default model.

182. conjugation of cyclosporine with sulphate for excretion in hepatocytes (MAR12552)
   PAPS + cyclosporine => H+ + PAP + cyclosporine-sulphate  (cytosol)
   Evidence: PMID 8361996 Closed in the default model.

183. efflux of cyclosporine-sulphate into bile (MAR12553)
   ATP [cytosol] + H2O [cytosol] + cyclosporine-sulphate [cytosol] => ADP [cytosol] + H+ [cytosol] + Pi [cytosol] + cyclosporine-sulphate [extracellular]
   Evidence: PMID 8361996, 8595701, 3276417, 1788988 Closed in the default model.

184. efflux of cyclosporine-sulphate into hepatic vein (MAR12554)
   cyclosporine-sulphate [cytosol] => cyclosporine-sulphate [extracellular]
   Evidence: PMID 8361996, 8595701, 3276417, 1788988 Closed in the default model.

185. sulphation of thiomethyl-acetaminophen conjugate in hepatocytes (MAR12848)
   PAPS + thiomethyl-conjugate-acetaminophen => H+ + PAP + sulphate-conjugate of thiomethyl-acetaminophen  (cytosol)
   Evidence: PMID 1026559 Closed in the default model.

186. efflux of sulphate-thiomethyl-acetaminophen conjugate into hepatic vein (MAR12849)
   ATP [cytosol] + H2O [cytosol] + sulphate-conjugate of thiomethyl-acetaminophen [cytosol] => ADP [cytosol] + H+ [cytosol] + Pi [cytosol] + sulphate-conjugate of thiomethyl-acetaminophen [extracellular]
   Evidence: PMID 1026559, 11215692 Closed in the default model.

187. sulphation of thiomethyl-sulphoxide-conjugate of acetaminophen in hepatocytes (MAR12874)
   PAPS + thiomethyl-sulphoxide-conjugate-acetaminophen => H+ + PAP + thiomethyl-sulphoxide-acetaminophen-sulphate  (cytosol)
   Evidence: PMID 1026559 Closed in the default model.

188. efflux of thiomethyl-sulphoxide-acetaminophen-sulphate into hepatic vein (MAR12875)
   ATP [cytosol] + H2O [cytosol] + thiomethyl-sulphoxide-acetaminophen-sulphate [cytosol] => ADP [cytosol] + H+ [cytosol] + Pi [cytosol] + thiomethyl-sulphoxide-acetaminophen-sulphate [extracellular]
   Evidence: PMID 1026559, 11215692 Closed in the default model.

189. oxidation of tacrolimus in hepatocytes (MAR12308), EC 1.14.13.-, 1.14.14.1
   H+ + NADPH + O2 + Tacrolimus => H2O + NADP+ + 12-HT or M-VI, 12-hydroxy tacrolimus  (endoplasmic reticulum)
   Genes: CYP3A5 or CYP3A4
   Evidence: PMID 16501005, 12190331, 7536652, 1382896, 17965516 Closed in the default model.

190. 12HTACRitr (MAR12876)
   12-HT or M-VI, 12-hydroxy tacrolimus [endoplasmic reticulum] => 12-HT or M-VI, 12-hydroxy tacrolimus [cytosol] Closed in the default model.

191. efflux of 12-hydroxy tacrolimus into intestinal lumen by ABC transporter (MAR12309)
   ATP [cytosol] + H2O [cytosol] + 12-HT or M-VI, 12-hydroxy tacrolimus [cytosol] => ADP [cytosol] + H+ [cytosol] + Pi [cytosol] + 12-HT or M-VI, 12-hydroxy tacrolimus [extracellular]
   Evidence: PMID 12190331 Closed in the default model.

192. exit of 12-hydroxy tacrolimus into portal blood (MAR12310)
   12-HT or M-VI, 12-hydroxy tacrolimus [cytosol] => 12-HT or M-VI, 12-hydroxy tacrolimus [extracellular]
   Evidence: PMID 12676880, 8732283, 12676880 Closed in the default model.

193. demethylation of 13-O-desmethyl-tacrolimus to 13,31-O-Didesmethyl-tacrolimus in hepatocytes (MAR12311)
   H+ + SAH + 13-O-desmethyl tacrolimus, 13-DMT or M-I => SAM + 13,31-O-Didesmethyl-tacrolimus  (endoplasmic reticulum)
   Evidence: PMID 12190331, 7536652, 17965516 Closed in the default model.

194. 13HTACRitr (MAR12877)
   13,31-O-Didesmethyl-tacrolimus [endoplasmic reticulum] => 13,31-O-Didesmethyl-tacrolimus [cytosol] Closed in the default model.

195. efflux of 13,31-O-Didesmethyl-tacrolimus into bile (MAR12313)
   ATP [cytosol] + H2O [cytosol] + 13,31-O-Didesmethyl-tacrolimus [cytosol] => ADP [cytosol] + H+ [cytosol] + Pi [cytosol] + 13,31-O-Didesmethyl-tacrolimus [extracellular]
   Evidence: PMID 10348790, 17965516, 12190331, 7534100 Closed in the default model.

196. exit of 13,31-O-Didesmethyl-tacrolimus into hepatic vein (MAR12314)
   13,31-O-Didesmethyl-tacrolimus [cytosol] => 13,31-O-Didesmethyl-tacrolimus [extracellular]
   Evidence: PMID 10348790, 17965516, 12190331, 7534100 Closed in the default model.

197. demethylation of 31-O-desmethyl-tacrolimus to 13,31-O-Didesmethyl-tacrolimus in hepatocytes (MAR12312)
   H+ + SAH + 31-DMT or M-II, 31-O-desmethyl tacrolimus => SAM + 13,31-O-Didesmethyl-tacrolimus  (endoplasmic reticulum)
   Evidence: PMID 12190331, 7536652, 17965516 Closed in the default model.

198. demthylation of tacrolimus to 13-O-desmethyl tacrolimus in hepatocytes (MAR12315)
   H+ + SAH + Tacrolimus => SAM + 13-O-desmethyl tacrolimus, 13-DMT or M-I  (endoplasmic reticulum)
   Evidence: PMID 16501005, 12190331, 7536652, 1382896 Closed in the default model.

199. demthylation of 13-O-desmethyl tacrolimus to 13,15-O-didesmethyl tacrolimus in hepatocytes (MAR12322)
   H+ + SAH + 13-O-desmethyl tacrolimus, 13-DMT or M-I => SAM + 13,15-O-didesmethyl tacrolimus  (endoplasmic reticulum)
   Evidence: PMID 16501005, 12190331, 7536652, 1382896 Closed in the default model.

200. 1513TACRitr (MAR12879)
   13,15-O-didesmethyl tacrolimus [endoplasmic reticulum] => 13,15-O-didesmethyl tacrolimus [cytosol] Closed in the default model.

201. efflux of 13,15-O-didesmethyl tacrolimus into intestinal lumen by ABC transporter (MAR12323)
   ATP [cytosol] + H2O [cytosol] + 13,15-O-didesmethyl tacrolimus [cytosol] => ADP [cytosol] + H+ [cytosol] + Pi [cytosol] + 13,15-O-didesmethyl tacrolimus [extracellular]
   Evidence: PMID 12190331 Closed in the default model.

202. exit of 13,15-O-didesmethyl tacrolimus into portal blood (MAR12324)
   13,15-O-didesmethyl tacrolimus [cytosol] => 13,15-O-didesmethyl tacrolimus [extracellular]
   Evidence: PMID 12676880, 8732283, 12676880 Closed in the default model.

203. 13DMTitr (MAR13007)
   13-O-desmethyl tacrolimus, 13-DMT or M-I [endoplasmic reticulum] => 13-O-desmethyl tacrolimus, 13-DMT or M-I [cytosol] Closed in the default model.

204. efflux of 13-O-desmethyl tacrolimus into intestinal lumen by ABC transporter (MAR12316)
   ATP [cytosol] + H2O [cytosol] + 13-O-desmethyl tacrolimus, 13-DMT or M-I [cytosol] => ADP [cytosol] + H+ [cytosol] + Pi [cytosol] + 13-O-desmethyl tacrolimus, 13-DMT or M-I [extracellular]
   Evidence: PMID 12190331 Closed in the default model.

205. exit of 13-O-desmethyl tacrolimus into portal blood (MAR12317)
   13-O-desmethyl tacrolimus, 13-DMT or M-I [cytosol] => 13-O-desmethyl tacrolimus, 13-DMT or M-I [extracellular]
   Evidence: PMID 12676880, 8732283, 12676880 Closed in the default model.

206. oxidation of 4-OH-midazolam to 1,4-Dihydroxy-midazolam in hepatocytes (MAR12318), EC 1.14.13.-, 1.14.14.1
   H+ + NADPH + O2 + 4-OH-midazolam => H2O + NADP+ + 1,4-Dihydroxy-midazolam  (endoplasmic reticulum)
   Genes: CYP3A5 or CYP3A4
   Evidence: PMID 8689807, 3196361, 8185679, 18256203, 17635335 Closed in the default model.

207. 14HMDZitr (MAR12878)
   1,4-Dihydroxy-midazolam [endoplasmic reticulum] => 1,4-Dihydroxy-midazolam [cytosol] Closed in the default model.

208. efflux of 1,4-Dihydroxy-midazolam into hepatic vein (MAR12320)
   1,4-Dihydroxy-midazolam [cytosol] => 1,4-Dihydroxy-midazolam [extracellular]
   Evidence: PMID 18256203, 7199324 Closed in the default model.

209. oxidation of 1-OH-midazolam to 1,4-Dihydroxy-midazolam in hepatocytes (MAR12319), EC 1.14.13.-, 1.14.14.1
   H+ + NADPH + O2 + 1'-OH-midazolam => H2O + NADP+ + 1,4-Dihydroxy-midazolam  (endoplasmic reticulum)
   Genes: CYP3A5 or CYP3A4
   Evidence: PMID 8689807, 3196361, 8185679, 18256203, 17635335 Closed in the default model.

210. demthylation of 15-O-desmethyl tacrolimus to 13,15-O-didesmethyl tacrolimus in hepatocytes (MAR12321)
   H+ + SAH + 15-DMT or M-III, 15-O-desmethyl tacrolimus => SAM + 13,15-O-didesmethyl tacrolimus  (endoplasmic reticulum)
   Evidence: PMID 12190331, 7536652, 17965516 Closed in the default model.

211. demethylation of 15-O-desmethyl tacrolimus to 15, 31-O-Didesmethyl-tacrolimus in hepatocytes (MAR12325)
   H+ + SAH + 15-DMT or M-III, 15-O-desmethyl tacrolimus => SAM + 15,31-O-Didesmethyl-tacrolimus  (endoplasmic reticulum)
   Evidence: PMID 12190331, 7536652, 17965516 Closed in the default model.

212. 1531TACRitr (MAR12880)
   15,31-O-Didesmethyl-tacrolimus [endoplasmic reticulum] => 15,31-O-Didesmethyl-tacrolimus [cytosol] Closed in the default model.

213. efflux of 15, 31-O-Didesmethyl-tacrolimus into bile (MAR12326)
   ATP [cytosol] + H2O [cytosol] + 15,31-O-Didesmethyl-tacrolimus [cytosol] => ADP [cytosol] + H+ [cytosol] + Pi [cytosol] + 15,31-O-Didesmethyl-tacrolimus [extracellular]
   Evidence: PMID 10348790, 17965516, 12190331, 7534100 Closed in the default model.

214. exit of 15, 31-O-Didesmethyl-tacrolimus into hepatic vein (MAR12327)
   15,31-O-Didesmethyl-tacrolimus [cytosol] => 15,31-O-Didesmethyl-tacrolimus [extracellular]
   Evidence: PMID 10348790, 17965516, 12190331, 7534100 Closed in the default model.

215. demethylation of 31-O-desmethyl tacrolimus to 15, 31-O-Didesmethyl-tacrolimus in hepatocytes (MAR12328)
   H+ + SAH + 31-DMT or M-II, 31-O-desmethyl tacrolimus => SAM + 15,31-O-Didesmethyl-tacrolimus  (endoplasmic reticulum)
   Evidence: PMID 12190331, 7536652, 17965516 Closed in the default model.

216. demethylation of tacrolimus to 15-O-desmethyl tacrolimus in hepatocytes (MAR12329)
   H+ + SAH + Tacrolimus => SAM + 15-DMT or M-III, 15-O-desmethyl tacrolimus  (endoplasmic reticulum)
   Evidence: PMID 16501005, 12190331, 7536652, 1382896 Closed in the default model.

217. 15DMTitr (MAR13008)
   15-DMT or M-III, 15-O-desmethyl tacrolimus [endoplasmic reticulum] => 15-DMT or M-III, 15-O-desmethyl tacrolimus [cytosol] Closed in the default model.

218. efflux of 15-O-desmethyl tacrolimus into intestinal lumen by ABC transporter (MAR12330)
   ATP [cytosol] + H2O [cytosol] + 15-DMT or M-III, 15-O-desmethyl tacrolimus [cytosol] => ADP [cytosol] + H+ [cytosol] + Pi [cytosol] + 15-DMT or M-III, 15-O-desmethyl tacrolimus [extracellular]
   Evidence: PMID 12190331 Closed in the default model.

219. exit of 15-O-desmethyl tacrolimus into portal blood (MAR12331)
   15-DMT or M-III, 15-O-desmethyl tacrolimus [cytosol] => 15-DMT or M-III, 15-O-desmethyl tacrolimus [extracellular]
   Evidence: PMID 12676880, 8732283, 12676880 Closed in the default model.

220. glucuronidation of 1-OH-midazolam in enterocytes (MAR12335)
   UDP-glucuronate + 1'-OH-midazolam => H+ + UDP + 1'-OH-midazolam-glucuronide  (endoplasmic reticulum)
   Genes: UGT2B4 or UGT2B7 or UGT1A4
   Evidence: PMID 17998299 Closed in the default model.

221. 1HMDGLUCitr (MAR12883)
   1'-OH-midazolam-glucuronide [endoplasmic reticulum] => 1'-OH-midazolam-glucuronide [cytosol] Closed in the default model.

222. oxidation of midazolam to 1-OH-midazolam in hepatocytes (MAR12337), EC 1.14.13.-, 1.14.14.1
   H+ + NADPH + O2 + Midazolam => H2O + NADP+ + 1'-OH-midazolam  (endoplasmic reticulum)
   Genes: CYP3A5 or CYP3A4
   Evidence: PMID 8689807, 3196361, 8185679, 18256203, 17635335 Closed in the default model.

223. 1OHMDZitr (MAR12997)
   1'-OH-midazolam [endoplasmic reticulum] => 1'-OH-midazolam [cytosol] Closed in the default model.

224. efflux of 1-OH-midazolam into portal blood (MAR12338)
   1'-OH-midazolam [cytosol] => 1'-OH-midazolam [extracellular]
   Evidence: PMID 17498391 Closed in the default model.

225. conversion of 2-hydroxy-atorvastatin-acid to its lactone form in hepatocytes (MAR12339)
   ATP + 2-hydroxy-atorvastatin-acid / ortho-hydroxy-atorvastatin acid => AMP + PPi + 2-hydroxy-atorvastatin-lactone / ortho-hydroxy-atorvastatin lactone  (cytosol)
   Evidence: PMID 11038166, 14531725, 11950779 Closed in the default model.

226. conversion of 2-hydroxy-atorvastatin-lactone to its acid form in hepatocytes (MAR12343), EC 3.1.1.2
   H2O + 2-hydroxy-atorvastatin-lactone / ortho-hydroxy-atorvastatin lactone => H+ + 2-hydroxy-atorvastatin-acid / ortho-hydroxy-atorvastatin acid  (cytosol)
   Genes: PON3
   Evidence: PMID 11038166, 14531725, 11950779 Closed in the default model.

227. efflux of 2-hydroxy-atorvastatin-acid into bile (MAR12344)
   ATP [cytosol] + H2O [cytosol] + 2-hydroxy-atorvastatin-acid / ortho-hydroxy-atorvastatin acid [cytosol] => ADP [cytosol] + H+ [cytosol] + Pi [cytosol] + 2-hydroxy-atorvastatin-acid / ortho-hydroxy-atorvastatin acid [extracellular]
   Genes: ABCC2 or ABCB1
   Evidence: PMID 17470524, 16258024 Closed in the default model.

228. uptake of 2-hydroxy-atorvastatin-acid into hepatocytes (MAR12346)
   HCO3- [cytosol] + 2-hydroxy-atorvastatin-acid / ortho-hydroxy-atorvastatin acid [extracellular] => HCO3- [extracellular] + 2-hydroxy-atorvastatin-acid / ortho-hydroxy-atorvastatin acid [cytosol]
   Genes: SLCO1B1 or SLCO2B1 Closed in the default model.

229. efflux of 2-hydroxy-atorvastatin-acid into portal blood (MAR12345)
   2-hydroxy-atorvastatin-acid / ortho-hydroxy-atorvastatin acid [cytosol] => 2-hydroxy-atorvastatin-acid / ortho-hydroxy-atorvastatin acid [extracellular]
   Evidence: PMID 14531725, 9804052, 12036392, 18720283 Closed in the default model.

230. efflux of 2-hydroxy-atorvastatin-lactone into bile (MAR12350)
   ATP [cytosol] + H2O [cytosol] + 2-hydroxy-atorvastatin-lactone / ortho-hydroxy-atorvastatin lactone [cytosol] => ADP [cytosol] + H+ [cytosol] + Pi [cytosol] + 2-hydroxy-atorvastatin-lactone / ortho-hydroxy-atorvastatin lactone [extracellular]
   Genes: ABCC2 or ABCB1
   Evidence: PMID 17470524, 16258024 Closed in the default model.

231. uptake of 2-hydroxy-atorvastatin-lactone into hepatocytes (MAR12352)
   HCO3- [cytosol] + 2-hydroxy-atorvastatin-lactone / ortho-hydroxy-atorvastatin lactone [extracellular] => HCO3- [extracellular] + 2-hydroxy-atorvastatin-lactone / ortho-hydroxy-atorvastatin lactone [cytosol]
   Genes: SLCO1B1 or SLCO2B1 Closed in the default model.

232. efflux of 2-hydroxy-atorvastatin-lactone into portal blood (MAR12351)
   2-hydroxy-atorvastatin-lactone / ortho-hydroxy-atorvastatin lactone [cytosol] => 2-hydroxy-atorvastatin-lactone / ortho-hydroxy-atorvastatin lactone [extracellular]
   Evidence: PMID 14531725, 9804052, 12036392, 18720283 Closed in the default model.

233. glucuronidation of 2-hydroxy-atorvastatin-acid in hepatocytes (MAR12340), EC 2.4.1.17
   UDP-glucuronate + 2-hydroxy-atorvastatin-acid / ortho-hydroxy-atorvastatin acid => UDP + 2-hydroxy-atorvastatin-acyl-glucuronide  (endoplasmic reticulum)
   Genes: UGT1A3 or UGT1A4
   Evidence: PMID 17470524, 16258024 Closed in the default model.

234. 2HATVACIDGLUCitr (MAR12884)
   2-hydroxy-atorvastatin-acyl-glucuronide [endoplasmic reticulum] => 2-hydroxy-atorvastatin-acyl-glucuronide [cytosol] Closed in the default model.

235. efflux of 2-hydroxy-atorvastatin-acyl-glucuronide into bile (MAR12341)
   ATP [cytosol] + H2O [cytosol] + 2-hydroxy-atorvastatin-acyl-glucuronide [cytosol] => ADP [cytosol] + H+ [cytosol] + Pi [cytosol] + 2-hydroxy-atorvastatin-acyl-glucuronide [extracellular]
   Genes: ABCC2 or ABCB1
   Evidence: PMID 17470524, 16258024 Closed in the default model.

236. oxidation of atorvastatin acid to 2-hydroxy-atorvastatin-acid in hepatocytes (MAR12342), EC 1.14.13.-, 1.14.14.1
   H+ + NADPH + O2 + atorvastatin-acid => H2O + NADP+ + 2-hydroxy-atorvastatin-acid / ortho-hydroxy-atorvastatin acid  (endoplasmic reticulum)
   Genes: CYP3A5 or CYP2C8 or CYP3A4
   Evidence: PMID 14531725, 9804052, 12036392, 15998357, 16388406, 18720283 Closed in the default model.

237. 2HATVACIDitr (MAR13026)
   2-hydroxy-atorvastatin-acid / ortho-hydroxy-atorvastatin acid [endoplasmic reticulum] => 2-hydroxy-atorvastatin-acid / ortho-hydroxy-atorvastatin acid [cytosol] Closed in the default model.

238. glucuronidation of 2-hydroxy-atorvastatin-lactone in hepatocytes (MAR12347), EC 2.4.1.17
   UDP-glucuronate + 2-hydroxy-atorvastatin-lactone / ortho-hydroxy-atorvastatin lactone => H+ + UDP + 2-hydroxy-atorvastatin-lactone-glucuronide  (endoplasmic reticulum)
   Genes: UGT1A3 or UGT1A4
   Evidence: PMID 17470524, 16258024 Closed in the default model.

239. 2HATVLACGLUCitr (MAR12885)
   2-hydroxy-atorvastatin-lactone-glucuronide [endoplasmic reticulum] => 2-hydroxy-atorvastatin-lactone-glucuronide [cytosol] Closed in the default model.

240. efflux of 2-hydroxy-atorvastatin-lactone-glucuronide into bile (MAR12348)
   ATP [cytosol] + H2O [cytosol] + 2-hydroxy-atorvastatin-lactone-glucuronide [cytosol] => ADP [cytosol] + H+ [cytosol] + Pi [cytosol] + 2-hydroxy-atorvastatin-lactone-glucuronide [extracellular]
   Genes: ABCC2 or ABCB1
   Evidence: PMID 17470524, 16258024 Closed in the default model.

241. oxidation of atorvastatin lactone to 2-hydroxy-atorvastatin-lactone in hepatocytes (MAR12349), EC 1.14.13.-, 1.14.14.1
   H+ + NADPH + O2 + atorvastatin-lactone => H2O + NADP+ + 2-hydroxy-atorvastatin-lactone / ortho-hydroxy-atorvastatin lactone  (endoplasmic reticulum)
   Genes: CYP3A5 or CYP3A4
   Evidence: PMID 14531725, 9804052, 12036392, 15998357, 16388406, 18720283 Closed in the default model.

242. demethylation of tacrolimus to 31-O-desmethyl tacrolimus in hepatocytes (MAR12357)
   H+ + SAH + Tacrolimus => SAM + 31-DMT or M-II, 31-O-desmethyl tacrolimus  (endoplasmic reticulum)
   Evidence: PMID 16501005, 12190331, 7536652, 1382896 Closed in the default model.

243. 31DMTitr (MAR13011)
   31-DMT or M-II, 31-O-desmethyl tacrolimus [endoplasmic reticulum] => 31-DMT or M-II, 31-O-desmethyl tacrolimus [cytosol] Closed in the default model.

244. efflux of 31-O-desmethyl tacrolimus into intestinal lumen by ABC transporter (MAR12358)
   ATP [cytosol] + H2O [cytosol] + 31-DMT or M-II, 31-O-desmethyl tacrolimus [cytosol] => ADP [cytosol] + H+ [cytosol] + Pi [cytosol] + 31-DMT or M-II, 31-O-desmethyl tacrolimus [extracellular]
   Evidence: PMID 12190331 Closed in the default model.

245. exit of 31-O-desmethyl tacrolimus into portal blood (MAR12359)
   31-DMT or M-II, 31-O-desmethyl tacrolimus [cytosol] => 31-DMT or M-II, 31-O-desmethyl tacrolimus [extracellular]
   Evidence: PMID 12676880, 8732283, 12676880 Closed in the default model.

246. conversion of pravastatin to 3-alpha-5-beta-dihydroxy pravastatin in entercoytes (MAR12360), EC 1.14.13.-
   H+ + 2 NADPH + 2 O2 + pravastatin => 2 H2O + 2 NADP+ + 3'-alpha,5'beta-dihydroxy-pravastatin / 3'-alpha5'beta6'beta-trihydroxy pravastatin  (endoplasmic reticulum)
   Genes: CYP3A4
   Evidence: PMID 9929499, 1680649, 9804052, 11192473 Closed in the default model.

247. 35DHPVSitr (MAR12889)
   3'-alpha,5'beta-dihydroxy-pravastatin / 3'-alpha5'beta6'beta-trihydroxy pravastatin [endoplasmic reticulum] => 3'-alpha,5'beta-dihydroxy-pravastatin / 3'-alpha5'beta6'beta-trihydroxy pravastatin [cytosol] Closed in the default model.

248. 3-alpha-5-beta-dihydroxy pravastatin exit into portal blood (MAR12361)
   3'-alpha,5'beta-dihydroxy-pravastatin / 3'-alpha5'beta6'beta-trihydroxy pravastatin [cytosol] => 3'-alpha,5'beta-dihydroxy-pravastatin / 3'-alpha5'beta6'beta-trihydroxy pravastatin [extracellular]
   Evidence: PMID 11192473 Closed in the default model.

249. uptake of 3-alpha-5-beta-dihydroxy pravastatin by hepatocytes (MAR12362)
   HCO3- [cytosol] + 3'-alpha,5'beta-dihydroxy-pravastatin / 3'-alpha5'beta6'beta-trihydroxy pravastatin [extracellular] => HCO3- [extracellular] + 3'-alpha,5'beta-dihydroxy-pravastatin / 3'-alpha5'beta6'beta-trihydroxy pravastatin [cytosol]
   Genes: SLCO1B1 or SLCO2B1
   Evidence: PMID 17177112 Closed in the default model.

250. formation of 3,5-dihydrodoil simvastatin (MAR12363), EC 1.14.13.-, 1.14.14.1
   H+ + NADPH + O2 + simvastatin lactone form => NADP+ + 3',5'-dihydrodiol-simvastatin-lactone form  (endoplasmic reticulum)
   Genes: CYP2D6 or CYP3A5 or CYP2C8 or CYP3A4
   Evidence: PMID 9321523 Closed in the default model.

251. 35DSMVitr (MAR12890)
   3',5'-dihydrodiol-simvastatin-lactone form [endoplasmic reticulum] => 3',5'-dihydrodiol-simvastatin-lactone form [cytosol] Closed in the default model.

252. efflux of 3,5-dihydrodiol-simvastatin-lactone form into bile (MAR12364)
   ATP [cytosol] + H2O [cytosol] + 3',5'-dihydrodiol-simvastatin-lactone form [cytosol] => ADP [cytosol] + H+ [cytosol] + Pi [cytosol] + 3',5'-dihydrodiol-simvastatin-lactone form [extracellular] Closed in the default model.

253. conversion of 3-hydroxy-lovastatin lactone to acid form (MAR12369), EC 3.1.1.2
   H2O + 3''-hydroxy-lovastatin lactone form => H+ + 3''-hydroxy-lovastatin acid form  (cytosol)
   Genes: PON3
   Evidence: PMID 1929403 Closed in the default model.

254. release of 3-hydroxy-lovastatin acid form into bile (MAR12370)
   ATP [cytosol] + H2O [cytosol] + 3''-hydroxy-lovastatin acid form [cytosol] => ADP [cytosol] + H+ [cytosol] + Pi [cytosol] + 3''-hydroxy-lovastatin acid form [extracellular]
   Evidence: PMID 1929403 Closed in the default model.

255. oxidation of pravastatin to 3-hydroxy pravastatin in hepatocytes (MAR12375), EC 1.14.13.-, 1.14.13.30
   H+ + NADPH + O2 + pravastatin => H2O + NADP+ + 3'-S-hydroxy-pravastatin  (endoplasmic reticulum)
   Genes: CYP3A4 or CYP4F2 or CYP4F3
   Evidence: PMID 9929499, 1680649, 9804052, 11192473 Closed in the default model.

256. 3HPVSitr (MAR12894)
   3'-S-hydroxy-pravastatin [endoplasmic reticulum] => 3'-S-hydroxy-pravastatin [cytosol] Closed in the default model.

257. conversion of 3-hydroxy simvastatin lactone to acid form (MAR12379), EC 3.1.1.2
   H2O + 3'-hydroxy-simvastatin-lactone form => H+ + 3'-hydroxy-simvastatin-acid form  (cytosol)
   Genes: PON3
   Evidence: PMID 1976071, 9321523 Closed in the default model.

258. efflux of 3-hydroxy-simvastatin-acid form into bile (MAR12380)
   ATP [cytosol] + H2O [cytosol] + 3'-hydroxy-simvastatin-acid form [cytosol] => ADP [cytosol] + H+ [cytosol] + Pi [cytosol] + 3'-hydroxy-simvastatin-acid form [extracellular] Closed in the default model.

259. acid catalyzed rearrangement of 6-beta-hydroxy-simvastatin to 3-hydroxy simvastatin (MAR12381), EC 1.14.13.-, 1.14.14.1
   6'-beta-hydroxy simvastatin lactone => 3'-hydroxy-simvastatin-lactone form  (endoplasmic reticulum)
   Genes: CYP2D6 or CYP3A5 or CYP2C8 or CYP3A4
   Evidence: PMID 9321523, 9804052, 1976071, 1971563, 15998357, 9217719, 16388406 Closed in the default model.

260. 3HSMVitr (MAR12899)
   3'-hydroxy-simvastatin-lactone form [endoplasmic reticulum] => 3'-hydroxy-simvastatin-lactone form [cytosol] Closed in the default model.

261. isomerization of pravastatin to 3-alpha-iso-pravastatin in hepatocytes (MAR12382)
   pravastatin => 3-alpha-iso-pravastatin  (cytosol)
   Evidence: PMID 9929499, 1680649, 11192473, 9804052 Closed in the default model.

262. oxidation of acetaminophen to 3-OH-acetaminophen in hepatocytes (MAR12387), EC 1.14.13.-
   H+ + NADPH + O2 + acetaminophen/paracetamol => H2O + NADP+ + 3-hydroxy-acetaminophen  (endoplasmic reticulum)
   Genes: CYP2E1 or CYP2A6
   Evidence: PMID 11095574 Closed in the default model.

263. excretion of 4-beta-OH-gliclazide into bile (MAR12389)
   ATP [cytosol] + H2O [cytosol] + 4-beta-OH-gliclazide [cytosol] => ADP [cytosol] + H+ [cytosol] + Pi [cytosol] + 4-beta-OH-gliclazide [extracellular]
   Evidence: PMID 1794262 Closed in the default model.

264. oxidation of gliclazide to 4-beta-OH-gliclazide in hepatocytes (MAR12390)
   H+ + NADPH + O2 + Gliclazide => H2O + NADP+ + 4-beta-OH-gliclazide  (endoplasmic reticulum)
   Evidence: PMID 18204476, 1794262, 17517049, 8825191, 3984386 Closed in the default model.

265. 4BHGLZitr (MAR12903)
   4-beta-OH-gliclazide [endoplasmic reticulum] => 4-beta-OH-gliclazide [cytosol] Closed in the default model.

266. excretion of 4-beta-OH-gliclazide into hepatic vein (MAR12391)
   4-beta-OH-gliclazide [cytosol] => 4-beta-OH-gliclazide [extracellular]
   Evidence: PMID 8825191 Closed in the default model.

267. oxidation of atorvastatin acid to 4-hydroxy-atorvastatin-acid in hepatocytes (MAR12392), EC 1.14.13.-, 1.14.14.1
   H+ + NADPH + O2 + atorvastatin-acid => H2O + NADP+ + 4-hydroxy-atorvastatin-acid / para-hydroxy-atorvastatin acid  (endoplasmic reticulum)
   Genes: CYP3A5 or CYP2C8 or CYP3A4
   Evidence: PMID 14531725, 9804052, 12036392, 15998357, 16388406, 18720283 Closed in the default model.

268. 4HATVACIDitr (MAR12904)
   4-hydroxy-atorvastatin-acid / para-hydroxy-atorvastatin acid [endoplasmic reticulum] => 4-hydroxy-atorvastatin-acid / para-hydroxy-atorvastatin acid [cytosol] Closed in the default model.

269. efflux of 4-hydroxy-atorvastatin-acid into bile (MAR12394)
   ATP [cytosol] + H2O [cytosol] + 4-hydroxy-atorvastatin-acid / para-hydroxy-atorvastatin acid [cytosol] => ADP [cytosol] + H+ [cytosol] + Pi [cytosol] + 4-hydroxy-atorvastatin-acid / para-hydroxy-atorvastatin acid [extracellular]
   Genes: ABCC2 or ABCB1
   Evidence: PMID 17470524, 16258024 Closed in the default model.

270. uptake of 4-hydroxy-atorvastatin-acid into hepatocytes (MAR12396)
   HCO3- [cytosol] + 4-hydroxy-atorvastatin-acid / para-hydroxy-atorvastatin acid [extracellular] => HCO3- [extracellular] + 4-hydroxy-atorvastatin-acid / para-hydroxy-atorvastatin acid [cytosol]
   Genes: SLCO1B1 or SLCO2B1 Closed in the default model.

271. efflux of 4-hydroxy-atorvastatin-acid into portal blood (MAR12395)
   4-hydroxy-atorvastatin-acid / para-hydroxy-atorvastatin acid [cytosol] => 4-hydroxy-atorvastatin-acid / para-hydroxy-atorvastatin acid [extracellular]
   Evidence: PMID 14531725, 9804052, 12036392, 18720283 Closed in the default model.

272. conversion of 4-hydroxy-atorvastatin-lactone to its acid form in hepatocytes (MAR12398)
   ATP + 4-hydroxy-atorvastatin-acid / para-hydroxy-atorvastatin acid => AMP + PPi + 4-hydroxy-atorvastatin-lactone / para-hydroxy-atorvastatin lactone  (cytosol)
   Evidence: PMID 11038166, 14531725, 11950779 Closed in the default model.

273. conversion of 4-hydroxy-atorvastatin-lactone to its acid form in hepatocytes (MAR12393), EC 3.1.1.2
   H2O + 4-hydroxy-atorvastatin-lactone / para-hydroxy-atorvastatin lactone => H+ + 4-hydroxy-atorvastatin-acid / para-hydroxy-atorvastatin acid  (cytosol)
   Genes: PON3
   Evidence: PMID 11038166, 14531725, 11950779 Closed in the default model.

274. efflux of 4-hydroxy-atorvastatin-lactone into bile (MAR12399)
   ATP [cytosol] + H2O [cytosol] + 4-hydroxy-atorvastatin-lactone / para-hydroxy-atorvastatin lactone [cytosol] => ADP [cytosol] + H+ [cytosol] + Pi [cytosol] + 4-hydroxy-atorvastatin-lactone / para-hydroxy-atorvastatin lactone [extracellular]
   Genes: ABCC2 or ABCB1
   Evidence: PMID 17470524, 16258024 Closed in the default model.

275. uptake of 4-hydroxy-atorvastatin-lactone into hepatocytes (MAR12401)
   HCO3- [cytosol] + 4-hydroxy-atorvastatin-lactone / para-hydroxy-atorvastatin lactone [extracellular] => HCO3- [extracellular] + 4-hydroxy-atorvastatin-lactone / para-hydroxy-atorvastatin lactone [cytosol]
   Genes: SLCO1B1 or SLCO2B1 Closed in the default model.

276. efflux of 4-hydroxy-atorvastatin-lactone into portal blood (MAR12400)
   4-hydroxy-atorvastatin-lactone / para-hydroxy-atorvastatin lactone [cytosol] => 4-hydroxy-atorvastatin-lactone / para-hydroxy-atorvastatin lactone [extracellular]
   Evidence: PMID 14531725, 9804052, 12036392, 18720283 Closed in the default model.

277. oxidation of atorvastatin lactone to 4-hydroxy-atorvastatin-lactone in hepatocytes (MAR12397), EC 1.14.13.-, 1.14.14.1
   H+ + NADPH + O2 + atorvastatin-lactone => H2O + NADP+ + 4-hydroxy-atorvastatin-lactone / para-hydroxy-atorvastatin lactone  (endoplasmic reticulum)
   Genes: CYP3A5 or CYP3A4
   Evidence: PMID 14531725, 9804052, 12036392, 15998357, 16388406, 18720283 Closed in the default model.

278. 4HATVLACitr (MAR12905)
   4-hydroxy-atorvastatin-lactone / para-hydroxy-atorvastatin lactone [endoplasmic reticulum] => 4-hydroxy-atorvastatin-lactone / para-hydroxy-atorvastatin lactone [cytosol] Closed in the default model.

279. efflux of 4-OH-midazolam-glucuronide into hepatic vein (MAR12402)
   4-OH-midazolam-glucuronide [cytosol] => 4-OH-midazolam-glucuronide [extracellular]
   Evidence: PMID 18256203, 7199324 Closed in the default model.

280. glucuronidation of 4-OH-midazolam in enterocytes (MAR12403)
   UDP-glucuronate + 4-OH-midazolam => H+ + UDP + 4-OH-midazolam-glucuronide  (endoplasmic reticulum)
   Genes: UGT2B4 or UGT2B7 or UGT1A4
   Evidence: PMID 8689807, 3196361, 8185679, 18256203, 17998299 Closed in the default model.

281. 4HMDGLUCitr (MAR12906)
   4-OH-midazolam-glucuronide [endoplasmic reticulum] => 4-OH-midazolam-glucuronide [cytosol] Closed in the default model.